Fatty Acid Degradation in an organism or community that the file does not name
Subsystem of SRR9205914.asm1 (Gibbons-Lab/2021_microbiome_course_data), a genome-scale metabolic model of an organism or community that the file does not name. It holds 5 reactions and 6 genes.
The model file names no subsystems; reactions are grouped by the subsystem or pathway that their identifiers have in BiGG, VMH, KEGG or MetaCyc, so a group may be only a fragment of its pathway.

1. Acyl-CoA dehydrogenase (butanoyl-CoA) (ACOAD1), EC 1.3.1.44, 1.3.1.9, 1.3.99.2
   Crotonoyl-CoA + H+ + Nicotinamide adenine dinucleotide - reduced → Butanoyl-CoA + Nicotinamide adenine dinucleotide  (cytosol)
   Genes: k141_21_154

2. Acyl-CoA dehydrogenase (hexanoyl-CoA) (ACOAD2), EC 1.3.1.44
   H+ + Trans-Hex-2-enoyl-CoA + Nicotinamide adenine dinucleotide - reduced ⇌ Hexanoyl-CoA (n-C6:0CoA) + Nicotinamide adenine dinucleotide  (cytosol)
   Genes: k141_21_154

3. Acyl-CoA dehydrogenase (octanoyl-CoA) (ACOAD3), EC 1.3.99.3
   Nicotinamide adenine dinucleotide + Octanoyl-CoA (n-C8:0CoA) ⇌ H+ + Nicotinamide adenine dinucleotide - reduced + Trans-Oct-2-enoyl-CoA  (cytosol)
   Genes: k141_21_154

4. Fatty acid  CoA ligase  tetradecanoate (FACOAL140)
   ATP + Coenzyme A + Tetradecanoate (n-C14:0) → AMP + Diphosphate + Tetradecanoyl-CoA (n-C14:0CoA)  (cytosol)
   Genes: k141_1_172 or k141_45_116 or k141_55_32 or k141_64_41 or k141_65_73

5. Acyl-CoA dehydrogenase (tetradecanoyl-CoA) (ACOAD6), EC 1.3.99.3
   Nicotinamide adenine dinucleotide + Tetradecanoyl-CoA (n-C14:0CoA) ⇌ H+ + Nicotinamide adenine dinucleotide - reduced + Trans-Tetradec-2-enoyl-CoA  (cytosol)
   Genes: k141_21_154